Chloroalkane and chloroalkene degradation in Bordetella parapertussis (strain Bpp5)
Subsystem of Path2Models BMID000000142348, a genome-scale metabolic model of Bordetella parapertussis (strain Bpp5). It holds 8 reactions and 8 genes.
The model assigns no subsystems; reactions are grouped by the KEGG pathway of their KEGG reaction, so a group may be only a fragment of its pathway. Arrows are two-way because the pipeline did not curate directions.

- H(+) + glycolate + Cl(-) <=> chloroacetate + H2O in the intracellular. Chloroacetic acid halidohydrolase (EC 3.8.1.10, 3.8.1.2, 3.8.1.3, 3.8.1.9), encoded by BN117_4277.
- 2 H(+) + NADH(2-) + chloroacetate <=> chloroacetaldehyde + H2O + NAD(+) in the intracellular. Chloroacetaldehyde:NAD+ oxidoreductase (EC 1.2.1.-, 1.2.1.3), encoded by BN117_1325 or BN117_4243 or BN117_4512.
- H(+) + NADH(2-) + trans-3-Chloroallyl aldehyde <=> 3-chloroprop-2-en-1-ol + NAD(+) in the intracellular. trans-3-Chloro-2-propene-1-ol:NAD+ oxidoreductase (EC 1.1.1.1), encoded by BN117_4384.
- H(+) + NADH(2-) + cis-3-Chloroallyl aldehyde <=> cis-3-chloroprop-2-en-1-ol + NAD(+) in the intracellular. cis-3-chloro-2-propene-1-ol:NAD+ oxidoreductase (EC 1.1.1.1), encoded by BN117_4384.
- 4 H(+) + 3 Cl(-) + glyoxylate + NAD(+) <=> H(+) + NADH(2-) + trichloroethene + H2O + dioxygen in the intracellular. toluene dioxygenase (EC 1.14.12.11), encoded by BN117_0274 or BN117_1343 or BN117_1348.
- 5 H(+) + 2 formate + 3 Cl(-) + NAD(+) <=> H(+) + NADH(2-) + trichloroethene + 2 H2O + dioxygen in the intracellular. toluene dioxygenase (EC 1.14.12.11), encoded by BN117_0274 or BN117_1343 or BN117_1348.
- H2O + trans-3-Chloroallyl aldehyde <=> 2 H(+) + 3-chloroacrylate in the intracellular. R05237 (EC 1.2.1.3), encoded by BN117_1325 or BN117_4243 or BN117_4512.
- H2O + cis-3-Chloroallyl aldehyde <=> 2 H(+) + cis-3-Chloroacrylic acid in the intracellular. R05238 (EC 1.2.1.3), encoded by BN117_1325 or BN117_4243 or BN117_4512.

Genes: BN117_4277, BN117_4384, BN117_1325, BN117_4243, BN117_4512, BN117_0274, BN117_1343, BN117_1348